Glutathione metabolism - Altererythrobacter sp. BO-6
KEGG pathway alh00480
Organism: Altererythrobacter sp. BO-6 (Prokaryotes > Bacteria > Alphaproteobacteria > Altererythrobacter)
Genes are placed on KEGG's reference pathway by orthology. The organism may not use every step.
Class: Metabolism > Metabolism of other amino acids

Reactions:
L-Glutamate => gamma-L-Glutamyl-L-cysteine. ATP + L-Glutamate + L-Cysteine <=> ADP + Orthophosphate + gamma-L-Glutamyl-L-cysteine (R00894, EC 6.3.2.2). Catalysed by glutamate---cysteine ligase: G6N82_03290.
NADPH + Glutathione disulfide => NADP+ + Glutathione. 2 Glutathione + NADP+ <=> Glutathione disulfide + NADPH + H+ (R00115, EC 1.8.1.7). Catalysed by glutathione reductase (NADPH): gorA (G6N82_02345).
Glutathione => Glutathione disulfide. Hydrogen peroxide + 2 Glutathione <=> Glutathione disulfide + 2 H2O (R00274, EC 1.11.1.9). Catalysed by glutathione peroxidase: G6N82_00330.
Glutathione => Cys-Gly + L-Glutamate. Glutathione + H2O <=> Cys-Gly + L-Glutamate (R00494, EC 3.4.19.13). Catalysed by gamma-glutamyltranspeptidase / glutathione hydrolase: ggt (G6N82_08480), ggt (G6N82_13175).
Cys-Gly => Glycine + L-Cysteine. Cys-Gly + H2O <=> L-Cysteine + Glycine (R00899, EC 3.4.11.1, 3.4.11.2). Catalysed by leucyl aminopeptidase: G6N82_12290, G6N82_12580, G6N82_13315; aminopeptidase N: pepN (G6N82_09540).
Glutathione + L-Amino acid => (5-L-Glutamyl)-L-amino acid + Cys-Gly. Glutathione + L-Amino acid <=> Cys-Gly + (5-L-Glutamyl)-L-amino acid (R01262, EC 2.3.2.2). Catalysed by gamma-glutamyltranspeptidase / glutathione hydrolase: ggt.
RX + Glutathione => R-S-Glutathione. RX + Glutathione <=> Halide + R-S-Glutathione (R03522, EC 2.5.1.18). Catalysed by glutathione S-transferase: G6N82_06705, G6N82_07215, G6N82_07305, G6N82_08840, G6N82_13465, G6N82_13810, G6N82_14820, G6N82_03540.
R-S-Glutathione => R-S-Cysteinylglycine + L-Glutamate. R-S-Glutathione + H2O <=> R-S-Cysteinylglycine + L-Glutamate (R03916, EC 2.3.2.2). Catalysed by gamma-glutamyltranspeptidase / glutathione hydrolase: ggt.
R-S-Cysteinylglycine => S-Substituted L-cysteine + Glycine. R-S-Cysteinylglycine + H2O <=> S-Substituted L-cysteine + Glycine (R04951, EC 3.4.11.1, 3.4.11.2). Catalysed by leucyl aminopeptidase: G6N82_12290, G6N82_12580, G6N82_13315; aminopeptidase N: pepN.
Glutathione => Glutathione disulfide. 2 Glutathione + ROOH <=> Glutathione disulfide + H2O + ROH (R12578, EC 1.11.1.27). Catalysed by glutaredoxin/glutathione-dependent peroxiredoxin: G6N82_02195.
NADP+ => NADPH. Isocitrate + NADP+ <=> 2-Oxoglutarate + CO2 + NADPH + H+ (R00267, EC 1.1.1.42). Catalysed by isocitrate dehydrogenase: G6N82_14460.
NADP+ => NADPH. beta-D-Glucose 6-phosphate + NADP+ <=> D-Glucono-1,5-lactone 6-phosphate + NADPH + H+ (R02736, EC 1.1.1.363, 1.1.1.49). Catalysed by glucose-6-phosphate 1-dehydrogenase: zwf (G6N82_11340).
L-Ornithine => Putrescine. L-Ornithine <=> Putrescine + CO2 (R00670, EC 4.1.1.17). Catalysed by ornithine decarboxylase: G6N82_02450.
